Pathway: Chloroalkane and chloroalkene degradation - Prochlorococcus marinus MIT 9312
KEGG pathway pmi00625
Organism: Prochlorococcus marinus MIT 9312 (Prokaryotes > Bacteria > Cyanobacteriota > Prochlorococcus)
Derived from the reference map by orthology, which does not show that the pathway is active here.
Class: Metabolism > Xenobiotics biodegradation and metabolism

[Reactions]
Chloroacetaldehyde => Chloroacetic acid. Chloroacetaldehyde + NAD+ + H2O <=> Chloroacetic acid + NADH + H+ (R05286, EC 1.2.1.3). Catalysed by aldehyde dehydrogenase (NAD+): PMT9312_0337.
trans-3-Chloroallyl aldehyde => trans-3-Chloroacrylic acid. trans-3-Chloroallyl aldehyde + H2O <=> trans-3-Chloroacrylic acid + 2 H+ (R05237, EC 1.2.1.3). Catalysed by aldehyde dehydrogenase (NAD+): PMT9312_0337.
cis-3-Chloroallyl aldehyde => cis-3-Chloroacrylic acid. cis-3-Chloroallyl aldehyde + H2O <=> cis-3-Chloroacrylic acid + 2 H+ (R05238, EC 1.2.1.3). Catalysed by aldehyde dehydrogenase (NAD+): PMT9312_0337.
